Cysteine Metabolism in Eubacterium rectale ATCC 33656
Subsystem of EMBL GEMs Eubacterium rectale ATCC 33656, a genome-scale metabolic model of Eubacterium rectale ATCC 33656. It holds 11 reactions and 12 genes.
The model file names no subsystems; reactions are grouped by the subsystem or pathway that their identifiers have in BiGG, VMH, KEGG or MetaCyc, so a group may be only a fragment of its pathway.

- Cys-Gly + H2O => L-Cysteine + Glycine in the cytosol. Alanyl aminopeptidase (cys-gly) (EC 3.4.13.18), encoded by MIO91_RS04040 [WP_012741761_1] or MIO91_RS08750 [WP_012742742_1].
- O-Acetyl-L-serine + Reduced thioredoxin + Thiosulfate <=> Acetate + L-Cysteine + H+ + Sulfite + Oxidized thioredoxin in the cytosol. Cysteine synthase  Thiosulfate (EC 2.5.1.47, 2.5.1.49, 4.2.99.8), encoded by cysK [WP_012741242_1].
- L-Cysteine => L-Alanine + Sulfur in the cytosol. Cysteine desulfurase, encoded by MIO91_RS08750 [WP_012742742_1].
- ATP + GTP + H2O + Sulfate => Adenosine 5'-phosphosulfate + GDP + Phosphate + Diphosphate in the cytosol. Sulfate adenyltransferase (EC 2.7.7.4), encoded by tuf [WP_012741295_1] or (MIO91_RS11370 [WP_012743293_1] and cysD [WP_022292454_1]).
- Adenosine 5'-phosphosulfate + ATP => ADP + H+ + 3'-Phosphoadenylyl sulfate in the cytosol. Adenylyl-sulfate kinase (EC 2.7.1.25), encoded by MIO91_RS14280 [WP_012743879_1].
- 3'-Phosphoadenylyl sulfate + Reduced thioredoxin => 2 H+ + Adenosine 3',5'-bisphosphate + Sulfite + Oxidized thioredoxin in the cytosol. Phosphoadenylyl-sulfate reductase (thioredoxin) (EC 1.8.4.8), encoded by MIO91_RS04080 [WP_012741769_1].
- H2O + Adenosine 3',5'-bisphosphate => AMP + Phosphate in the cytosol. 3',5'-bisphosphate nucleotidase (EC 3.1.3.7), no gene assigned.
- Acetyl-CoA + L-Serine <=> O-Acetyl-L-serine + CoA in the cytosol. Serine O-acetyltransferase (EC 2.3.1.30), encoded by MIO91_RS07235 [WP_012742420_1] or MIO91_RS12190 [WP_012743473_1].
- O-Acetyl-L-serine + Hydrogen sulfide => Acetate + L-Cysteine + H+ in the cytosol. Cysteine synthase (EC 2.5.1.65), encoded by cysK [WP_012741242_1] or MIO91_RS04065 [WP_012741766_1] or cysK [WP_012743301_1].
- O-Acetyl-L-serine + Hydrogen sulfide => Acetate + L-Cysteine in the cytosol. Cysteine synthase (EC 2.5.1.47, 2.5.1.65), encoded by cysK [WP_012741242_1].
- O-Acetyl-L-serine + Thiosulfate => Acetate + S-Sulfo-L-cysteine in the cytosol. O-acetyl-L-serine sulfhydrylase (EC 2.5.1.47), encoded by cysK [WP_012741242_1] or MIO91_RS08285 [WP_012742647_1].

Genes: MIO91_RS14280, cysK, MIO91_RS04040, MIO91_RS08750, MIO91_RS04065, MIO91_RS04080, tuf, MIO91_RS11370, cysD, MIO91_RS07235, MIO91_RS12190, MIO91_RS08285